One subsystem of iCTH775 (maranasgroup/iCTH669), a genome-scale metabolic model of an organism or community that the file does not name: 7 reactions and 9 genes.
The model file names no subsystems; reactions are grouped by the subsystem or pathway that their identifiers have in BiGG, VMH, KEGG or MetaCyc, so a group may be only a fragment of its pathway.

- NAD_c + Sorbitol_c → D Fructose c + H plus c + NADH_c in the cytosol. D sorbitol dehydrogenase  D fructose producing (EC 1.1.1.14, 1.1.1.15), encoded by CLO1313_RS09270_CDS_1 or CLO1313_RS00395_CDS_1.
- ATP_c + D Fructose c → ADP_c + D-Fructose 1-phosphate + H plus c in the cytosol. ketoexokinase (D-fructose:ATP) (EC 2.7.1.3), encoded by GenBank_Carbohydrate_kinase_FGGY__like_protein or GenBank_transcriptional_activator_Baf_family.
- D-Fructose 1-phosphate → Glycerone phosphate c + D Glyceraldehyde c in the cytosol. D-Fructose 1-phosphate D-glyceraldehyde-3-phosphate-lyase (EC 4.1.2.13), encoded by GenBank_fructose__1_6__bisphosphate_aldolase_class_II.
- GDP L fucose c + NADP_c ⇌ GDP 4 dehydro D rhamnose c + H plus c + NADPH_c in the cytosol. GDP-L-fucose synthase (EC 1.1.1.271), no gene assigned.
- GTP_c + D Mannose1 phosphate c → GDP mannose c + PPi_c in the cytosol. Mannose 1 phosphate guanylyltransferase (EC 2.7.7.13), encoded by GenBank_phosphopantothenoylcysteine_decarboxylase/phosphopantothenate/cysteine_ligase or GenBank_Nucleotidyl_transferase_1961 or GenBank_Nucleotidyl_transferase_1079.
- D mannose 6 phosphate c ⇌ D fructose 6 phosphate c in the cytosol. D-mannose-6-phosphate aldose-ketose-isomerase (EC 5.3.1.8), encoded by CLO1313_RS03465_CDS_1.
- L Fuculose1 phosphate c + GTP_c → GDP L fucose c + PPi_c in the cytosol. Fucose-1-phosphate guanylyltransferase (EC 2.7.7.30), no gene assigned.

Subsystem: Fructose and mannose metabolism